De Novo Triacylglycerol Biosynthesis TG(22:2(13Z,16Z)/22:4(7Z,10Z,13Z,16Z)/18:3(9Z,12Z,15Z)) (PW175359)

Organism: Rattus norvegicus
Category: Metabolic
Propagated by homology from PW026025

Description
A triglyceride (TG, triacylglycerol, TAG, or triacylglyceride) is an ester derived from glycerol and three fatty acids. Triglycerides are the main constituents of body fat in humans and other animals, as well as vegetable fat. They are also present in the blood to enable the bidirectional transference of adipose fat and blood glucose from the liver, and are a major component of human skin oils. (Wikipedia) De novo biosynthesis of triglycerides is also known as the phosphatidic acid pathway, and it is mainly associated with the liver and adipose tissue. All membrane-localized enzymes are coloured dark green in the image. First, dihydroxyacetone phosphate (or glycerone phosphate) from glycolysis is used by the cytosolic enzyme glycerol-3-phosphate dehydrogenase [NAD(+)] to synthesize sn-glycerol 3-phosphate. Second, the mitochondrial outer membrane enzyme glycerol-3-phosphate acyltransferase esterifies an acyl-group to the sn-1 position of sn-glycerol 3-phosphate to form 1-acyl-sn-glycerol 3-phosphate (lysophosphatidic acid or LPA). The next three steps are localized to the endoplasmic reticulum membrane. The enzyme 1-acyl-sn-glycerol-3-phosphate acyltransferase converts LPA into phosphatidic acid (1,2-diacyl-sn-glycerol 3-phosphate) by esterifying an acyl-group to the sn-2 position of the glycerol backbone. Next, magnesium-dependent phosphatidate phosphatase catalyzes the conversion of phosphatidic acid into diacylglycerol. Last, the enzyme diacylglycerol O-acyltransferase synthesizes triacylglycerol from diacylglycerol and a fatty acyl-CoA.

Reactions among these elements
1. Dihydroxyacetone phosphate + NADH => Glycerol 3-phosphate + NAD; catalysed by Glycerol-3-phosphate dehydrogenase [NAD(+)], cytoplasmic
2. Docosadienoyl-CoA + Glycerol 3-phosphate => Coenzyme A + LysoPA(22:2(13Z,16Z)/0:0); catalysed by Glycerol-3-phosphate acyltransferase (Gpat2)
3. LysoPA(22:2(13Z,16Z)/0:0) + Adrenoyl-CoA => Coenzyme A + PA(22:2(13Z,16Z)/22:4(7Z,10Z,13Z,16Z)); catalysed by 1-Acyl-sn-glycerol-3-phosphate acyltransferase
4. PA(22:2(13Z,16Z)/22:4(7Z,10Z,13Z,16Z)) + Water => DG(22:2(13Z,16Z)/22:4(7Z,10Z,13Z,16Z)/0:0) + Phosphate; catalysed by Phosphatidate phosphatase
5. DG(22:2(13Z,16Z)/22:4(7Z,10Z,13Z,16Z)/0:0) + α-Linolenoyl-CoA => TG(22:2(13Z,16Z)/22:4(7Z,10Z,13Z,16Z)/18:3(9Z,12Z,15Z)) + Coenzyme A; catalysed by Diacylglycerol O-acyltransferase

Proteins
Glycerol-3-phosphate dehydrogenase [NAD(+)], cytoplasmic (Gpd1, Q5I0F4)

Metabolites
Adrenoyl-CoA; Coenzyme A; DG(22:2(13Z,16Z)/22:4(7Z,10Z,13Z,16Z)/0:0); Dihydroxyacetone phosphate; Docosadienoyl-CoA; Glycerol 3-phosphate; Hydrogen Ion; LysoPA(22:2(13Z,16Z)/0:0); NAD; NADH; PA(22:2(13Z,16Z)/22:4(7Z,10Z,13Z,16Z)); Phosphate; TG(22:2(13Z,16Z)/22:4(7Z,10Z,13Z,16Z)/18:3(9Z,12Z,15Z)); Water; α-Linolenoyl-CoA